One subsystem of Generated by homology with MetaCyc database (JunGeng/Microbiota-D3), a genome-scale metabolic model of Eubacterium limosum: 4 reactions and 4 genes.

- ATP + D-Glucose → ADP + D-glucose-6-phosphate + H+ in the system. glucokinase;alpha-D-glucopyranose 6-kinase;ATP:D-glucose 6-phosphotransferase;hexokinase (EC 2.7.1.1, 2.7.1.2), encoded by B2M23_RS02040.
- alpha-D-glucopyranose 1-phosphate ⇌ D-glucose-6-phosphate in the system. phosphoglucomutase;alpha-phosphoglucomutase (EC 5.4.2.2), encoded by B2M23_RS05945.
- D-glucose-6-phosphate ⇌ beta-D-fructofuranose 6-phosphate in the system. phosphohexose isomerase;phosphoglucose isomerase;glucose-6-phosphate isomerase;Glucose-6-phosphate isomerase;glucose 6-phosphate isomerase (EC 5.3.1.9), encoded by B2M23_RS14760.
- alpha-D-glucopyranose 1-phosphate + H+ + UTP ⇌ UDP-alpha-D-glucose + diphosphate in the system. UTP-glucose-1-phosphate uridylyltransferase;UTP--glucose-1-phosphate uridylyltransferase;UDP-glucose pyrophosphorylase;UTPmdashglucose-1-phosphate uridylyltransferase;UTP:glucose-1-phosphate uridylyltransferase;UDP-galactose/glucose pyrophosphorylase;UDP-D-glucose pyrophosphorylase (EC 2.7.7.64, 2.7.7.9), encoded by galU. PMID 16829585.

Genes: B2M23_RS02040, galU, B2M23_RS05945, B2M23_RS14760

Subsystem: sucrose biosynthesis II